Oribacterium_sp._P6A1_[OrispP6A1_FD]-draft (thh32/MiMiC2): lotaustralin degradation
Organism: Oribacterium sp. P6A1
14 reactions and 3 genes.

- H2O + CELB -> 2 beta-D-Glucose in the cytosol. cellobiose glucohydrolase (EC 3.2.1.21), encoded by scaffold00005_89053_87620 or scaffold00005_100924_99515 or scaffold00046_3160_4602.
- H2O + CELB -> 2 D-Glucose in the cytosol. cellobiose glucohydrolase (EC 3.2.1.21), encoded by scaffold00005_89053_87620 or scaffold00005_100924_99515 or scaffold00046_3160_4602.
- H2O + alpha-Methyl-D-glucoside <-> D-Glucose + Methanol in the cytosol. beta-glucosidase (methyl-alpha-D-glucoside) (EC 3.2.1.21), encoded by scaffold00005_89053_87620 or scaffold00005_100924_99515 or scaffold00046_3160_4602.
- H2O + beta-Methylglucoside <-> D-Glucose + Methanol in the cytosol. beta-glucosidase (EC 3.2.1.21), encoded by scaffold00005_89053_87620 or scaffold00005_100924_99515 or scaffold00046_3160_4602.
- H2O + beta-D-Glucosyl-2-coumarinate -> D-Glucose + 2-Coumarinate in the cytosol. beta-D-Glucosyl-2-coumarinate glucohydrolase (EC 3.2.1.21), encoded by scaffold00005_89053_87620 or scaffold00005_100924_99515 or scaffold00046_3160_4602.
- H2O + D-Glucoside -> D-Glucose + ROH in the cytosol. D-Glucoside glucohydrolase (EC 3.2.1.21), encoded by scaffold00005_89053_87620 or scaffold00005_100924_99515 or scaffold00046_3160_4602.
- H2O + Cyanoglycoside -> D-Glucose + Cyanohydrin in the cytosol. Cyanoglycoside glucohydrolase (EC 3.2.1.21), encoded by scaffold00005_89053_87620 or scaffold00005_100924_99515 or scaffold00046_3160_4602. KEGG R04949; MetaNetX MNXR109242.
- H2O + beta-Cellobiose -> 2 beta-D-Glucose in the cytosol. cellobiose glucohydrolase (EC 3.2.1.21), encoded by scaffold00005_89053_87620 or scaffold00005_100924_99515 or scaffold00046_3160_4602.
- H2O + alpha-Cellobiose -> 2 ALPHA-D-GLUCOSE in the cytosol. cellobiose glucohydrolase (EC 3.2.1.21), encoded by scaffold00005_89053_87620 or scaffold00005_100924_99515 or scaffold00046_3160_4602.
- H2O + Cyanoglycoside -> beta-D-Glucose + Cyanohydrin in the cytosol. Cyanoglycoside glucohydrolase (EC 3.2.1.21), encoded by scaffold00005_89053_87620 or scaffold00005_100924_99515 or scaffold00046_3160_4602.
- H2O + Cyanoglycoside -> Cyanohydrin + ALPHA-D-GLUCOSE in the cytosol. Cyanoglycoside glucohydrolase (EC 3.2.1.21), encoded by scaffold00005_89053_87620 or scaffold00005_100924_99515 or scaffold00046_3160_4602.
- H2O + beta-D-Glucosyl-2-coumarinate -> beta-D-Glucose + 2-Coumarinate in the cytosol. beta-D-Glucosyl-2-coumarinate glucohydrolase (EC 3.2.1.21), encoded by scaffold00005_89053_87620 or scaffold00005_100924_99515 or scaffold00046_3160_4602.
- H2O + beta-D-Glucosyl-2-coumarinate -> 2-Coumarinate + ALPHA-D-GLUCOSE in the cytosol. beta-D-Glucosyl-2-coumarinate glucohydrolase (EC 3.2.1.21), encoded by scaffold00005_89053_87620 or scaffold00005_100924_99515 or scaffold00046_3160_4602.
- H2O + Cellulose -> beta-D-Glucose in the cytosol. 1,4-beta-D-Glucan glucohydrolase (EC 3.2.1.21), encoded by scaffold00005_89053_87620 or scaffold00005_100924_99515 or scaffold00046_3160_4602.